Tyrosine metabolism - Streptococcus pyogenes MGAS2096 (serotype M12)
KEGG pathway spj00350
Organism: Streptococcus pyogenes MGAS2096 (serotype M12) (Prokaryotes > Bacteria > Bacilli > Streptococcus)
Derived from the reference map by orthology, which does not show that the pathway is active here.
Class: Metabolism > Amino acid metabolism

[Reactions]
* Succinate semialdehyde => Succinate. Succinate semialdehyde + NAD+ + H2O <=> Succinate + NADH + H+ (R00713, EC 1.2.1.16). Catalysed by succinate-semialdehyde dehydrogenase / glutarate-semialdehyde dehydrogenase: gabD (MGAS2096_Spy0861).
* Succinate semialdehyde => Succinate. Succinate semialdehyde + NADP+ + H2O <=> Succinate + NADPH + H+ (R00714, EC 1.2.1.16, 1.2.1.79). Catalysed by succinate-semialdehyde dehydrogenase / glutarate-semialdehyde dehydrogenase: gabD.
* 3,4-Dihydroxyphenylethyleneglycol <=> 3,4-Dihydroxymandelaldehyde. 3,4-Dihydroxyphenylethyleneglycol + NAD+ <=> 3,4-Dihydroxymandelaldehyde + NADH + H+ (R04880, EC 1.1.1.1). Catalysed by acetaldehyde dehydrogenase / alcohol dehydrogenase: MGAS2096_Spy0041; alcohol dehydrogenase, propanol-preferring: adhA (MGAS2096_Spy0042).
